blankName (JBiaggi/GECKO): Transport, envelope
Organism: Yarrowia lipolytica CLIB122
42 reactions.

1. ATP transport, cytoplasm-cell envelope (3601)
   ATP [cytoplasm] → ATP [cell envelope]

2. ATP transport, cytoplasm-cell envelope (reversible) (3601_REV)
   ATP [cell envelope] → ATP [cytoplasm]

3. ADP transport, cytoplasm-cell envelope (3602)
   ADP [cytoplasm] → ADP [cell envelope]

4. ADP transport, cytoplasm-cell envelope (reversible) (3602_REV)
   ADP [cell envelope] → ADP [cytoplasm]

5. H2O transport, cytoplasm-cell envelope (3604)
   H2O [cytoplasm] → H2O [cell envelope]

6. H2O transport, cytoplasm-cell envelope (reversible) (3604_REV)
   H2O [cell envelope] → H2O [cytoplasm]

7. phosphate transport, cytoplasm-cell envelope (3605)
   phosphate [cytoplasm] → phosphate [cell envelope]

8. phosphate transport, cytoplasm-cell envelope (reversible) (3605_REV)
   phosphate [cell envelope] → phosphate [cytoplasm]

9. (1-3)-beta-D-glucan transport (1543)
   (1-3)-beta-D-glucan [cell envelope] → (1-3)-beta-D-glucan [cytoplasm]

10. (1-3)-beta-D-glucan transport (reversible) (1543_REV)
   (1-3)-beta-D-glucan [cytoplasm] → (1-3)-beta-D-glucan [cell envelope]

11. choline transport (1684)
   choline [cell envelope] → choline [cytoplasm]

12. choline transport (reversible) (1684_REV)
   choline [cytoplasm] → choline [cell envelope]

13. ergosterol transport (1760)
   ergosterol [cytoplasm] → ergosterol [cell envelope]

14. ergosterol transport (reversible) (1760_REV)
   ergosterol [cell envelope] → ergosterol [cytoplasm]

15. zymosterol transport (2107)
   zymosterol [cell envelope] → zymosterol [cytoplasm]

16. zymosterol transport (reversible) (2107_REV)
   zymosterol [cytoplasm] → zymosterol [cell envelope]

17. H+ transport, cytoplasm-cell envelope (3603)
   H+_p+1 [cytoplasm] → H+_p+1 [cell envelope]

18. H+ transport, cytoplasm-cell envelope (reversible) (3603_REV)
   H+_p+1 [cell envelope] → H+_p+1 [cytoplasm]

19. sn-glycero-3-phosphocholine transport, cell envelope-cytoplasm (3606)
   sn-glycero-3-phosphocholine [cell envelope] → sn-glycero-3-phosphocholine [cytoplasm]

20. sn-glycero-3-phosphocholine transport, cell envelope-cytoplasm (reversible) (3606_REV)
   sn-glycero-3-phosphocholine [cytoplasm] → sn-glycero-3-phosphocholine [cell envelope]

21. 1-(sn-glycero-3-phospho)-1D-myo-inositol transport, cell envelope-cytoplasm (3607)
   1-(sn-glycero-3-phospho)-1D-myo-inositol [cell envelope] → 1-(sn-glycero-3-phospho)-1D-myo-inositol [cytoplasm]

22. 1-(sn-glycero-3-phospho)-1D-myo-inositol transport, cell envelope-cytoplasm (reversible) (3607_REV)
   1-(sn-glycero-3-phospho)-1D-myo-inositol [cytoplasm] → 1-(sn-glycero-3-phospho)-1D-myo-inositol [cell envelope]

23. palmitate transport, cell envelope-cytoplasm (3608)
   palmitate [cell envelope] → palmitate [cytoplasm]

24. palmitate transport, cell envelope-cytoplasm (reversible) (3608_REV)
   palmitate [cytoplasm] → palmitate [cell envelope]

25. palmitoleate transport, cell envelope-cytoplasm (3609)
   palmitoleate [cell envelope] → palmitoleate [cytoplasm]

26. palmitoleate transport, cell envelope-cytoplasm (reversible) (3609_REV)
   palmitoleate [cytoplasm] → palmitoleate [cell envelope]

27. stearate transport, cell envelope-cytoplasm (3610)
   stearate [cell envelope] → stearate [cytoplasm]

28. stearate transport, cell envelope-cytoplasm (reversible) (3610_REV)
   stearate [cytoplasm] → stearate [cell envelope]

29. oleate transport, cell envelope-cytoplasm (3611)
   oleate [cell envelope] → oleate [cytoplasm]

30. oleate transport, cell envelope-cytoplasm (reversible) (3611_REV)
   oleate [cytoplasm] → oleate [cell envelope]

31. icosanoyl-CoA transport, cell envelope-cytoplasm (3612)
   icosanoyl-CoA [cell envelope] → icosanoyl-CoA [cytoplasm]

32. icosanoyl-CoA transport, cell envelope-cytoplasm (reversible) (3612_REV)
   icosanoyl-CoA [cytoplasm] → icosanoyl-CoA [cell envelope]

33. docosanoyl-CoA transport, cell envelope-cytoplasm (3613)
   docosanoyl-CoA [cell envelope] → docosanoyl-CoA [cytoplasm]

34. docosanoyl-CoA transport, cell envelope-cytoplasm (reversible) (3613_REV)
   docosanoyl-CoA [cytoplasm] → docosanoyl-CoA [cell envelope]

35. tetracosanoyl-CoA transport, cell envelope-cytoplasm (3614)
   tetracosanoyl-CoA [cell envelope] → tetracosanoyl-CoA [cytoplasm]

36. tetracosanoyl-CoA transport, cell envelope-cytoplasm (reversible) (3614_REV)
   tetracosanoyl-CoA [cytoplasm] → tetracosanoyl-CoA [cell envelope]

37. hexacosanoyl-CoA transport, cell envelope-cytoplasm (3615)
   hexacosanoyl-CoA [cell envelope] → hexacosanoyl-CoA [cytoplasm]

38. hexacosanoyl-CoA transport, cell envelope-cytoplasm (reversible) (3615_REV)
   hexacosanoyl-CoA [cytoplasm] → hexacosanoyl-CoA [cell envelope]

39. 1-phosphatidyl-1D-myo-inositol 4,5-bisphosphate transport, cell envelope-cytoplasm (3616g)
   1-phosphatidyl-1D-myo-inositol 4,5-bisphosphate [cell envelope] → 1-phosphatidyl-1D-myo-inositol 4,5-bisphosphate [cytoplasm]

40. 1-phosphatidyl-1D-myo-inositol 4,5-bisphosphate transport, cell envelope-cytoplasm (reversible) (3616g_REV)
   1-phosphatidyl-1D-myo-inositol 4,5-bisphosphate [cytoplasm] → 1-phosphatidyl-1D-myo-inositol 4,5-bisphosphate [cell envelope]

41. 1-phosphatidyl-1D-myo-inositol 4-phosphate transport, cell envelope-cytoplasm (3624g)
   1-phosphatidyl-1D-myo-inositol 4-phosphate [cell envelope] → 1-phosphatidyl-1D-myo-inositol 4-phosphate [cytoplasm]

42. 1-phosphatidyl-1D-myo-inositol 4-phosphate transport, cell envelope-cytoplasm (reversible) (3624g_REV)
   1-phosphatidyl-1D-myo-inositol 4-phosphate [cytoplasm] → 1-phosphatidyl-1D-myo-inositol 4-phosphate [cell envelope]